# Cardiolipin Biosynthesis CL(i-13:0/i-24:0/a-13:0/a-17:0) (SMP0060523, PW061473)

Organism: Homo sapiens
Category: Metabolite Pathway / Disease

## Reactions and transport
1. NADH + Dihydroxyacetone phosphate + Hydrogen Ion => NAD + Glycerol 3-phosphate; catalyst: Glycerol-3-phosphate dehydrogenase [NAD(+)], cytoplasmic (GPD1)
2. Isotridecanoyl-CoA + Glycerol 3-phosphate => Coenzyme A + LPA(i-13:0/0:0); catalyst: Glycerol-3-phosphate acyltransferase 1, mitochondrial (GPAM)
3. Isotetracosanoyl-CoA + LPA(i-13:0/0:0) => Coenzyme A + PA(i-13:0/i-24:0); catalyst: 1-acyl-sn-glycerol-3-phosphate acyltransferase epsilon (AGPAT5)
4. Cytidine triphosphate + PA(i-13:0/i-24:0) => CDP-DG(i-13:0/i-24:0) + Pyrophosphate; catalyst: Phosphatidate cytidylyltransferase 2 (CDS2); EC 2.7.7.41
5. CDP-DG(i-13:0/i-24:0) + Glycerol 3-phosphate => Cytidine monophosphate + PGP(i-13:0/i-24:0); catalyst: CDP-diacylglycerol--glycerol-3-phosphate 3-phosphatidyltransferase, mitochondrial (PGS1); EC 2.7.8.5
6. Water + PGP(i-13:0/i-24:0) => PG(i-13:0/i-24:0) + Phosphate; catalyst: Phosphatidylglycerophosphatase and protein-tyrosine phosphatase 1 (PTPMT1)
7. CDP-DG(a-13:0/a-17:0) + PG(i-13:0/i-24:0) => Cytidine monophosphate + CL(i-13:0/i-24:0/a-13:0/a-17:0); catalyst: Cardiolipin synthase (CRLS1)

## Linked pathways
Glycolysis via Dihydroxyacetone phosphate

## Proteins
Phosphatidate cytidylyltransferase 2 (CDS2, O95674); Cardiolipin synthase (CRLS1, Q9UJA2); CDP-diacylglycerol--glycerol-3-phosphate 3-phosphatidyltransferase, mitochondrial (PGS1, Q32NB8); Glycerol-3-phosphate acyltransferase 1, mitochondrial (GPAM, Q9HCL2); Glycerol-3-phosphate dehydrogenase [NAD(+)], cytoplasmic (GPD1, P21695); Phosphatidylglycerophosphatase and protein-tyrosine phosphatase 1 (PTPMT1, Q8WUK0); 1-acyl-sn-glycerol-3-phosphate acyltransferase epsilon (AGPAT5, Q9NUQ2)

## Metabolites
CDP-DG(a-13:0/a-17:0); CDP-DG(i-13:0/i-24:0); CL(i-13:0/i-24:0/a-13:0/a-17:0); Coenzyme A; Cytidine monophosphate; Cytidine triphosphate; Dihydroxyacetone phosphate; Glycerol 3-phosphate; Hydrogen Ion; Isotetracosanoyl-CoA; Isotridecanoyl-CoA; LPA(i-13:0/0:0); NAD; NADH; PA(i-13:0/i-24:0); PG(i-13:0/i-24:0); PGP(i-13:0/i-24:0); Phosphate; Pyrophosphate; Water

## Summary
Cardiolipin (CL) is an important component of the inner mitochondrial membrane where it constitutes about 20% of the total lipid composition. It is essential for the optimal function of numerous enzymes that are involved in mitochondrial energy metabolism. (Wikipedia) Cardiolipin biosynthesis occurs mainly in the mitochondria, but there also exists an alternative synthesis route for CDP-diacylglycerol that takes place in the endoplasmic reticulum. This second route may supplement this pathway. All membrane-localized enzymes are coloured dark green in the image. First, dihydroxyacetone phosphate (or glycerone phosphate) from glycolysis is used by the cytosolic enzyme glycerol-3-phosphate dehydrogenase [NAD(+)] to synthesize sn-glycerol 3-phosphate. Second, the mitochondrial outer membrane enzyme glycerol-3-phosphate acyltransferase esterifies an acyl-group to the sn-1 position of sn-glycerol 3-phosphate to form 1-acyl-sn-glycerol 3-phosphate (lysophosphatidic acid or LPA). Third, the enzyme 1-acyl-sn-glycerol-3-phosphate acyltransferase converts LPA into phosphatidic acid (PA or 1,2-diacyl-sn-glycerol 3-phosphate) by esterifying an acyl-group to the sn-2 position of the glycerol backbone. PA is then transferred to the inner mitochondrial membrane to continue cardiolipin synthesis. Fourth, magnesium-dependent phosphatidate cytidylyltransferase catalyzes the conversion of PA into CDP-diacylglycerol. Fifth, CDP-diacylglycerol--glycerol-3-phosphate 3-phosphatidyltransferase synthesizes phosphatidylglycerophosphate (PGP). Sixth, phosphatidylglycerophosphatase and protein-tyrosine phosphatase dephosphorylates PGP to form phosphatidylglycerol (PG). Last, cardiolipin synthase catalyzes the synthesis of cardiolipin by transferring a phosphatidyl group from a second CDP-diacylglycerol to PG. It requires a divalent metal cation cofactor. Newly synthesized cardiolipins undergo remodeling, a process carried out by the enzyme tafazzin. A mutated tafazzin gene disrupts this post-synthetic remodeling and causes Barth syndrome (BTHS), an X-linked human disease (PMID: 16973164). BTHS patients seem to lack acyl specificity and consequently, many potential cardiolipin species can exist (PMID: 16226238).

## References
PMID 16678169, PMID 21173190, PMID 22409430, PMID 18238778, PMID 16460752, PMID 24549054, PMID 7772607, PMID 14702039, PMID 17974005